Phenylalanine, tyrosine and tryptophan biosynthesis in Escherichia coli APEC O78
Subsystem of Path2Models BMID000000142814, a genome-scale metabolic model of Escherichia coli APEC O78. It holds 33 reactions and 20 genes.
The model assigns no subsystems; reactions are grouped by the KEGG pathway of their KEGG reaction, so a group may be only a fragment of its pathway. Arrows are two-way because the pipeline did not curate directions.

1. L-serine hydro-lyase [adding 1-C-(indol-3-yl)glycerol 3-phosphate; L-tryptophan and glyceraldehyde-3-phosphate-forming], EC 4.2.1.20
   H2O + D-glyceraldehyde 3-phosphate + L-tryptophan zwitterion <=> L-serine + (1S,2R)-1-C-(indol-3-yl)glycerol 3-phosphate(2-)  (intracellular)
   Genes: APECO78_10165 or APECO78_10170
   KEGG R02722

2. (1S,2R)-1-C-(indol-3-yl)glycerol 3-phosphate D-glyceraldehyde-3-phosphate-lyase, EC 4.1.2.8, 4.2.1.20
   indole + D-glyceraldehyde 3-phosphate <=> (1S,2R)-1-C-(indol-3-yl)glycerol 3-phosphate(2-)  (intracellular)
   Genes: APECO78_10165
   KEGG R02340

3. 1-(2-Carboxyphenylamino)-1-deoxy-D-ribulose-5-phosphate carboxy-lyase(cyclizing), EC 4.1.1.48
   H(+) + 1-(2-carboxylatophenylamino)-1-deoxy-D-ribulose 5-phosphate(3-) <=> CO(2) + H2O + (1S,2R)-1-C-(indol-3-yl)glycerol 3-phosphate(2-)  (intracellular)
   Genes: APECO78_10175
   KEGG R03508

4. prephenate hydro-lyase (decarboxylating; phenylpyruvate-forming), EC 1.3.1.12, 4.2.1.51, 4.2.1.91
   H(+) + prephenate <=> CO(2) + H2O + keto-phenylpyruvate  (intracellular)
   Genes: APECO78_16715
   KEGG R01373

5. L-arogenate hydro-lyase (decarboxylating; L-phenylalanine-forming), EC 4.2.1.51, 4.2.1.91
   H(+) + L-arogenate(1-) <=> CO(2) + H2O + L-phenylalanine  (intracellular)
   Genes: APECO78_16715
   KEGG R00691

6. Prephenate:NAD+ oxidoreductase(decarboxylating), EC 1.3.1.12, 1.3.1.43, 1.3.1.52
   prephenate + NAD(+) <=> NADH(2-) + CO(2) + 3-(4-hydroxyphenyl)pyruvate  (intracellular)
   Genes: APECO78_16720
   KEGG R01728

7. L-tyrosine:2-oxoglutarate aminotransferase, EC 2.6.1.1, 2.6.1.5, 2.6.1.57, 2.6.1.9
   2-oxoglutarate + L-tyrosine zwitterion <=> 3-(4-hydroxyphenyl)pyruvate + L-glutamate  (intracellular)
   Genes: APECO78_13840 or APECO78_01180
   KEGG R00734

8. Prephenate:NADP+ oxidoreductase(decarboxylating), EC 1.3.1.13, 1.3.1.43
   CO(2) + 3-(4-hydroxyphenyl)pyruvate + NADPH <=> NADP(+) + prephenate  (intracellular)
   Genes: APECO78_16720
   KEGG R01730

9. Shikimate:NADP+ 3-oxidoreductase, EC 1.1.1.25, 1.1.1.282
   H(+) + NADPH + 3-Dehydroshikimate <=> NADP(+) + shikimate  (intracellular)
   Genes: APECO78_12280 or APECO78_20195
   KEGG R02413

10. L-quinate:NADP+ 3-oxidoreductase, EC 1.1.1.282
   H(+) + (-)-3-dehydroquinate + NADPH <=> (-)-quinate + NADP(+)  (intracellular)
   Genes: APECO78_12280
   KEGG R06846

11. L-quinate:NAD+ 3-oxidoreductase, EC 1.1.1.24, 1.1.1.282
   H(+) + NADH(2-) + (-)-3-dehydroquinate <=> (-)-quinate + NAD(+)  (intracellular)
   Genes: APECO78_12280
   KEGG R01872

12. shikimate:NAD+ 3-oxidoreductase, EC 1.1.1.-, 1.1.1.25, 1.1.1.282
   H(+) + NADH(2-) + 3-Dehydroshikimate <=> shikimate + NAD(+)  (intracellular)
   Genes: APECO78_12280 or APECO78_20195
   KEGG R06847

13. L-phenylalanine:NAD+ oxidoreductase (deaminating), EC 1.4.1.20, 1.4.1.9
   H2O + NAD(+) + L-phenylalanine <=> H(+) + NADH(2-) + NH4(+) + keto-phenylpyruvate  (intracellular)
   Genes: APECO78_01180 or APECO78_13840
   KEGG R00688

14. chorismate pyruvate-lyase (amino-accepting; anthranilate-forming), EC 4.1.3.27
   H(+) + anthranilate + H2O + pyruvate <=> NH4(+) + chorismate(2-)  (intracellular)
   Genes: APECO78_10180 or APECO78_10185
   KEGG R00985

15. 5-O-(1-Carboxyvinyl)-3-phosphoshikimate phosphate-lyase (chorismate-forming), EC 4.2.3.5
   chorismate(2-) + phosphate <=> 5-O-(1-carboxylatovinyl)-3-phosphonatoshikimate  (intracellular)
   Genes: APECO78_15465
   KEGG R01714

16. Phosphoenolpyruvate:3-phosphoshikimate 5-O-(1-carboxyvinyl)-transferase, EC 2.5.1.19
   3-phosphoshikimate + phosphoenolpyruvate <=> 5-O-(1-carboxylatovinyl)-3-phosphonatoshikimate + phosphate  (intracellular)
   Genes: APECO78_08520
   KEGG R03460

17. Chorismate pyruvate-lyase (amino-accepting), EC 4.1.3.27
   H(+) + anthranilate + pyruvate + L-glutamate <=> chorismate(2-) + L-glutamine zwitterion  (intracellular)
   Genes: APECO78_10180 or APECO78_10185
   KEGG R00986

18. Chorismate pyruvatemutase, EC 5.4.99.5
   chorismate(2-) <=> prephenate  (intracellular)
   Genes: APECO78_16715 or APECO78_16720
   KEGG R01715

19. L-arogenate:2-oxoglutarate aminotransferase, EC 2.6.1.57, 2.6.1.78
   oxaloacetate + L-arogenate(1-) <=> L-aspartate(1-) + prephenate  (intracellular)
   Genes: APECO78_01180
   KEGG R01731

20. L-arogenate:2-oxoglutarate aminotransferase, EC 2.6.1.79
   2-oxoglutarate + L-arogenate(1-) <=> prephenate + L-glutamate  (intracellular)
   Genes: APECO78_01180
   KEGG R07276

21. L-Phenylalanine:2-oxoglutarate aminotransferase, EC 2.6.1.1, 2.6.1.24, 2.6.1.42, 2.6.1.5, 2.6.1.57, 2.6.1.58, 2.6.1.60, 2.6.1.7, 2.6.1.9
   2-oxoglutarate + L-phenylalanine <=> keto-phenylpyruvate + L-glutamate  (intracellular)
   Genes: APECO78_01180 or APECO78_13840
   KEGG R00694

22. L-Phenylalanine:oxygen oxidoreductase (deaminating), EC 1.4.3.2
   H2O + dioxygen + L-phenylalanine <=> NH4(+) + keto-phenylpyruvate + hydrogen peroxide  (intracellular)
   Genes: APECO78_01180 or APECO78_13840
   KEGG R00689

23. L-Tyrosine:oxygen oxidoreductase (deaminating), EC 1.4.3.2
   H(+) + H2O + dioxygen + L-tyrosine zwitterion <=> H(+) + NH4(+) + 3-(4-hydroxyphenyl)pyruvate + hydrogen peroxide  (intracellular)
   Genes: APECO78_01180 or APECO78_13840
   KEGG R00729

24. L-tyrosine:pyruvate aminotransferase, EC 2.6.1.58
   pyruvate + L-tyrosine zwitterion <=> 3-(4-hydroxyphenyl)pyruvate + L-alanine zwitterion  (intracellular)
   Genes: APECO78_01180 or APECO78_13840
   KEGG R09254

25. L-phenylalanine:pyruvate aminotransferase, EC 2.6.1.58
   pyruvate + L-phenylalanine <=> keto-phenylpyruvate + L-alanine zwitterion  (intracellular)
   Genes: APECO78_01180 or APECO78_13840
   KEGG R00692

26. ATP:shikimate 3-phosphotransferase, EC 2.7.1.71
   H(+) + 3-phosphoshikimate + ADP <=> ATP + shikimate  (intracellular)
   Genes: APECO78_05445 or APECO78_20740
   KEGG R02412

27. Shikimate:pyrroloquinoline-quinone 3-oxidoreductase, EC 1.1.5.8, 1.1.99.25
   3-Dehydroshikimate + pyrroloquinoline quinol(3-) <=> pyrroloquinoline quinone + shikimate  (intracellular)
   Genes: APECO78_12280 or APECO78_20195
   KEGG R02415

28. L-serine hydro-lyase (adding indole; L-tryptophan-forming), EC 4.2.1.122, 4.2.1.20
   H2O + L-tryptophan zwitterion <=> indole + L-serine  (intracellular)
   Genes: APECO78_10170 or APECO78_10165
   KEGG R00674

29. Phosphoenolpyruvate:D-erythrose-4-phosphate C-(1-carboxyvinyl)transferase (phosphate hydrolysing, 2-carboxy-2-oxoethyl-forming), EC 2.5.1.54, 4.1.2.15
   H2O + D-erythrose 4-phosphate(2-) + phosphoenolpyruvate <=> 7-phospho-2-dehydro-3-deoxy-D-arabino-heptonate + phosphate  (intracellular)
   Genes: APECO78_07265 or APECO78_12345 or APECO78_16725
   KEGG R01826

30. 2-Dehydro-3-deoxy-D-arabino-heptonate 7-phosphate phosphate-lyase (cyclyzing), EC 4.2.3.4, 4.6.1.3
   (-)-3-dehydroquinate + phosphate <=> 7-phospho-2-dehydro-3-deoxy-D-arabino-heptonate  (intracellular)
   Genes: APECO78_20735
   KEGG R03083

31. N-(5-Phospho-D-ribosyl)anthranilate:pyrophosphate phosphoribosyl-transferase, EC 2.4.2.18
   anthranilate + 5-phosphoribosyl diphosphate <=> diphosphate(3-) + N-(5-phosphonato-beta-D-ribosyl)anthranilate  (intracellular)
   Genes: APECO78_10180
   KEGG R01073

32. N-(5-Phospho-beta-D-ribosyl)anthranilate ketol-isomerase, EC 5.3.1.24
   N-(5-phosphonato-beta-D-ribosyl)anthranilate <=> 1-(2-carboxylatophenylamino)-1-deoxy-D-ribulose 5-phosphate(3-)  (intracellular)
   Genes: APECO78_10175
   KEGG R03509

33. 3-Dehydroquinate hydro-lyase, EC 4.2.1.10
   H2O + 3-Dehydroshikimate <=> (-)-3-dehydroquinate  (intracellular)
   Genes: APECO78_12285
   KEGG R03084

Genes: APECO78_10165, APECO78_10170, APECO78_13840, APECO78_01180, APECO78_07265, APECO78_12345, APECO78_16725, APECO78_12280, APECO78_20195, APECO78_15465, APECO78_10175, APECO78_10180, APECO78_10185, APECO78_16715, APECO78_16720, APECO78_08520, APECO78_05445, APECO78_20740, APECO78_12285, APECO78_20735